Lipopolysaccharide Biosynthesis / Recycling in an organism or community that the file does not name
Subsystem of iSynCJ816_notyet (hongzhonglu/AlphaGEM), a genome-scale metabolic model of an organism or community that the file does not name. It holds 5 reactions and 5 genes.
The model file names no subsystems; reactions are grouped by the subsystem or pathway that their identifiers have in BiGG, VMH, KEGG or MetaCyc, so a group may be only a fragment of its pathway.

1. UDP-N-acetylglucosamine acyltransferase (UAGAAT), EC 2.3.1.129
   (R)-3-Hydroxytetradecanoyl-[acyl-carrier protein] + UDP-N-acetyl-D-glucosamine <-> Acyl carrier protein + UDP-3-O-(3-hydroxytetradecanoyl)-N-acetylglucosamine  (cytosol)
   Genes: SGL_RS14465

2. UDP-3-O-acetylglucosamine deacetylase (rhea_25209_c), EC 3.5.1.108
   H2O + UDP-3-O-(3-hydroxytetradecanoyl)-N-acetylglucosamine -> Acetate + UDP-3-O-(3-hydroxytetradecanoyl)-D-glucosamine  (cytosol)
   Genes: lpxC

3. UDP-3-O-(3-hydroxymyristoyl)glucosamine acyltransferase (U23GAAT), EC 2.3.1.191
   (R)-3-Hydroxytetradecanoyl-[acyl-carrier protein] + UDP-3-O-(3-hydroxytetradecanoyl)-D-glucosamine -> Acyl carrier protein + H+ + UDP-2,3-bis(3-hydroxytetradecanoyl)glucosamine  (cytosol)
   Genes: lpxD

4. UDP-sugar hydrolase (rhea_25213_c), EC 3.6.1.54
   H2O + UDP-2,3-bis(3-hydroxytetradecanoyl)glucosamine -> 2 H+ + 2,3-Bis(3-hydroxytetradecanoyl)-beta-D-glucosaminyl 1-phosphate + UMP C9H11N2O9P  (cytosol)

5. Lipid A disaccaride synthase (rhea_22668_c), EC 2.4.1.182
   2,3-Bis(3-hydroxytetradecanoyl)-beta-D-glucosaminyl 1-phosphate + UDP-2,3-bis(3-hydroxytetradecanoyl)glucosamine -> H+ + Lipid A Disaccharide + UDP C9H11N2O12P2  (cytosol)
   Genes: lpxB and SGL_RS11120

Genes: SGL_RS14465, lpxC, lpxD, lpxB, SGL_RS11120